Exchange/demand reaction in Bdellovibrio bacteriovorus W
Subsystem of AGORA2 Bdellovibrio bacteriovorus W, a genome-scale metabolic model of Bdellovibrio bacteriovorus W, version 2.01. It holds 96 reactions and 98 genes.

- ATP + Water => ADP + proton + hydrogenphosphate in the cytosol. Demand for ATP, Cytosolic, no gene assigned.
- => DNA replication in the cytosol. DNA replication, encoded by BDW_RS00025 and BDW_RS00235 and unknown gene and BDW_RS00005 and BDW_RS03915 and BDW_RS04895 and unknown gene and BDW_RS03295 and unknown genes and BDW_RS00020 and BDW_RS03575 and BDW_RS07400 and BDW_RS05335 and unknown genes and BDW_RS13545 and BDW_RS13285 and BDW_RS07395 and BDW_RS00010 and BDW_RS12070 and unknown gene and BDW_RS00880.
- => Protein biosynthesis in the cytosol. Protein biosynthesis, encoded by unknown gene and BDW_RS05505 and BDW_RS04915 and BDW_RS03800 and BDW_RS00245 and BDW_RS10765 and BDW_RS14470 and BDW_RS07405 and BDW_RS10770 and (BDW_RS11235 or BDW_RS10660) and BDW_RS00315 and BDW_RS13565 and unknown gene and BDW_RS01745 and BDW_RS10670 and BDW_RS10650 and BDW_RS14135 and BDW_RS10780 and BDW_RS09790 and unknown genes and BDW_RS00145 and BDW_RS11950 and BDW_RS10685 and BDW_RS07595 and BDW_RS10740 and BDW_RS10710 and BDW_RS06070 and BDW_RS10700 and BDW_RS10735 and BDW_RS03215 and BDW_RS10665 and BDW_RS08480 and BDW_RS13870 and BDW_RS10805 and BDW_RS00250 and BDW_RS10745 and BDW_RS08555 and BDW_RS08485 and BDW_RS10755 and BDW_RS05240 and BDW_RS01735 and BDW_RS07280 and BDW_RS01740 and BDW_RS07240 and BDW_RS10830 and BDW_RS01600 and BDW_RS10715 and BDW_RS00870 and BDW_RS10720 and BDW_RS04005 and BDW_RS10705 and BDW_RS07570 and BDW_RS10840 and BDW_RS00280 and BDW_RS06820 and BDW_RS10690 and BDW_RS00135 and BDW_RS08775 and BDW_RS05580 and BDW_RS03205 and BDW_RS10695 and BDW_RS10810 and unknown gene and BDW_RS13875 and BDW_RS05660 and BDW_RS10730 and BDW_RS10835 and BDW_RS10725 and BDW_RS03655 and BDW_RS03210 and BDW_RS10775 and BDW_RS05655 and BDW_RS01300 and BDW_RS10760 and BDW_RS05585 and BDW_RS10750.
- => RNA transcription in the cytosol. RNA transcription, encoded by BDW_RS10655 and unknown gene and BDW_RS07580 and unknown gene and BDW_RS10815 and BDW_RS06875 and BDW_RS10820 and BDW_RS06645 and unknown gene and BDW_RS14130 and BDW_RS05220 and BDW_RS00885 and unknown gene.
Boundary reactions, cytosol, leaves the system: 4-Hydroxy-benzyl alcohol; 5-deoxyribose.
Boundary reactions, extracellular space, both ways: meso-2,6-Diaminoheptanedioate; 2-Hydroxyphenylacetate; Adenine; L-alanine; L-alanyl-L-aspartate; L-alanyl-L-glutamine; L-alanyl-L-glutamate; L-alanylglycine; L-alanyl-L-histidine; L-alanyl-L-leucine; L-alanyl-L-threonine; S-Adenosyl-L-methionine; L-arginine; L-asparagine; benzoate; Benzamide; calcium(2+); Cadmium; L-cysteinylglycine; Citrate; Chloride; Carbon dioxide; Co2+; Cu2+; laurate; Dextrin; Fe2+; Fe3+; Folate; Fumarate; D-glucose; L-glutamate; Glycyl-L-asparagine; Glycyl-L-aspartate; Glycerol 3-phosphate; Gly-Cys; Glycyl-L-glutamine; Glycyl-L-glutamate; Glycylleucine; Glycyl-L-methionine; Glycylphenylalanine; Glycylproline; Glycyl-L-tyrosine; proton; Water; Hexadecanoate (n-C16:0); Hg2+; L-histidine; L-isoleucine; potassium; lanosterol; Lactose; L-leucine; L-lysine; L-malate; Maltose; L-methionine; L-methionyl-L-alanine; magnesium; Mn2+; Menaquinone 7; Menaquinone 8; Sodium; Ammonium; O2; octadecanoate (n-C18:0); Lead; L-phenylalanine; Protoheme; hydrogenphosphate; (R)-Pantothenate; Putrescine; Pyridoxal; Pyruvate; Ubiquinone-8; Riboflavin; D-glucitol; L-serine; Siroheme; sulfate; Spermidine; Succinate; Sucrose; Thiamin; L-tryptophan; L-tyrosine; L-valine; Zinc.
Boundary reactions, cytosol, both ways: Produced biomass; Peptidoglycan polymer (n-1 subunits).